Folate Metabolism in endosymbiont of unidentified scaly snail isolate Monju
Subsystem of EMBL GEMs endosymbiont of unidentified scaly snail isolate Monju, a genome-scale metabolic model of endosymbiont of unidentified scaly snail isolate Monju. It holds 9 reactions and 7 genes.
The model file names no subsystems; reactions are grouped by the subsystem or pathway that their identifiers have in BiGG, VMH, KEGG or MetaCyc, so a group may be only a fragment of its pathway.

1. Dihydrofolate reductase (DHFOR2)
   7,8-Dihydrofolate + NADP+ <=> NADPH + Folate  (cytosol)
   Genes: WP_043108765.1

2. Glycolaldehyde dehydrogenase (GCALDD), EC 1.2.1.21
   Glycolaldehyde + H2O + NAD+ => Glycolate + 2 H+ + NADH  (cytosol)

3. 2-amino-4-hydroxy-6-hydroxymethyldihydropteridine diphosphokinase (HPPK)
   ATP + 2 Amino 4 hydroxy 6 hydroxymethyl 7 8 dihydropteridine => AMP + H+ + 2 Amino 4 hydroxy 6 hydroxymethyl 7 8 dihydropteridine diphosphate  (cytosol)
   Genes: WP_043108053.1

4. Dihydropteroate synthase (FOLD3), EC 2.5.1.15
   4-Aminobenzoate + 2 Amino 4 hydroxy 6 hydroxymethyl 7 8 dihydropteridine diphosphate => Dihydropteroate + Diphosphate  (cytosol)
   Genes: WP_052199412.1

5. Methylenetetrahydrofolate dehydrogenase (NADP) (MTHFD), EC 1.5.1.5
   5,10-Methylenetetrahydrofolate + NADP+ <=> 5,10-Methenyltetrahydrofolate + NADPH  (cytosol)
   Genes: WP_043107460.1

6. Methenyltetrahydrofolate cyclohydrolase (MTHFC), EC 3.5.4.9
   H2O + 5,10-Methenyltetrahydrofolate <=> 10-Formyltetrahydrofolate + H+  (cytosol)
   Genes: WP_043107460.1

7. Tetrahydrofolate aminomethyltransferase (THFAT), EC 2.1.2.10
   H2O + 5,10-Methenyltetrahydrofolate => 5-Formyltetrahydrofolate + H+  (cytosol)
   Genes: WP_043107461.1

8. Aminomethyltransferase (FOMETRi), EC 2.1.2.10
   5-Formyltetrahydrofolate + H+ => H2O + 5,10-Methenyltetrahydrofolate  (cytosol)
   Genes: WP_043108926.1

9. 5 10 methylenetetrahydrofolatereductase  NADPH (MTHFR3), EC 1.5.1.20
   2 H+ + 5,10-Methylenetetrahydrofolate + NADPH => 5-Methyltetrahydrofolate + NADP+  (cytosol)
   Genes: WP_043108502.1